Organism: Homo sapiens
Category: Metabolite Pathway / Metabolic

Description
A triglyceride (TG, triacylglycerol, TAG, or triacylglyceride) is an ester derived from glycerol and three fatty acids. Triglycerides are the main constituents of body fat in humans and other animals, as well as vegetable fat. They are also present in the blood to enable the bidirectional transference of adipose fat and blood glucose from the liver, and are a major component of human skin oils. (Wikipedia) De novo biosynthesis of triglycerides is also known as the phosphatidic acid pathway, and it is mainly associated with the liver and adipose tissue. All membrane-localized enzymes are coloured dark green in the image. First, dihydroxyacetone phosphate (or glycerone phosphate) from glycolysis is used by the cytosolic enzyme glycerol-3-phosphate dehydrogenase [NAD(+)] to synthesize sn-glycerol 3-phosphate. Second, the mitochondrial outer membrane enzyme glycerol-3-phosphate acyltransferase esterifies an acyl-group to the sn-1 position of sn-glycerol 3-phosphate to form 1-acyl-sn-glycerol 3-phosphate (lysophosphatidic acid or LPA). The next three steps are localized to the endoplasmic reticulum membrane. The enzyme 1-acyl-sn-glycerol-3-phosphate acyltransferase converts LPA into phosphatidic acid (1,2-diacyl-sn-glycerol 3-phosphate) by esterifying an acyl-group to the sn-2 position of the glycerol backbone. Next, magnesium-dependent phosphatidate phosphatase catalyzes the conversion of phosphatidic acid into diacylglycerol. Last, the enzyme diacylglycerol O-acyltransferase synthesizes triacylglycerol from diacylglycerol and a fatty acyl-CoA.

Steps
1. NADH + Dihydroxyacetone phosphate + Hydrogen Ion => NAD + Glycerol 3-phosphate; catalyst: Glycerol-3-phosphate dehydrogenase [NAD(+)], cytoplasmic (GPD1)
2. Tetracosanoyl-CoA + Glycerol 3-phosphate => Coenzyme A + LPA(24:0/0:0); catalyst: Glycerol-3-phosphate acyltransferase 1, mitochondrial (GPAM)
3. alpha-Linolenoyl-CoA + LPA(24:0/0:0) => Coenzyme A + PA(24:0/18:3(9Z,12Z,15Z)); catalyst: 1-acyl-sn-glycerol-3-phosphate acyltransferase alpha (AGPAT1)
4. Water + PA(24:0/18:3(9Z,12Z,15Z)) => DG(24:0/18:3(9Z,12Z,15Z)/0:0) + Phosphate; catalyst: Phosphatidate phosphatase LPIN1 (LPIN1)
5. DG(24:0/18:3(9Z,12Z,15Z)/0:0) + Docosadienoyl-CoA => Coenzyme A + TG(24:0/18:3(9Z,12Z,15Z)/22:2(13Z,16Z)); catalyst: Diacylglycerol O-acyltransferase 1 (DGAT1)

Linked pathways
Glycolysis via Dihydroxyacetone phosphate

Proteins
Glycerol-3-phosphate acyltransferase 1, mitochondrial (GPAM, Q9HCL2); Glycerol-3-phosphate dehydrogenase [NAD(+)], cytoplasmic (GPD1, P21695); 1-acyl-sn-glycerol-3-phosphate acyltransferase alpha (AGPAT1, Q99943); Diacylglycerol O-acyltransferase 1 (DGAT1, O75907); Phosphatidate phosphatase LPIN1 (LPIN1, Q14693)

Metabolites
Coenzyme A; DG(24:0/18:3(9Z,12Z,15Z)/0:0); Dihydroxyacetone phosphate; Docosadienoyl-CoA; Glycerol 3-phosphate; Hydrogen Ion; LPA(24:0/0:0); NAD; NADH; PA(24:0/18:3(9Z,12Z,15Z)); Phosphate; TG(24:0/18:3(9Z,12Z,15Z)/22:2(13Z,16Z)); Tetracosanoyl-CoA; Water; alpha-Linolenoyl-CoA

References
PMID 18238778, PMID 21873652, PMID 16214399, PMID 8944226, PMID 24549054, PMID 7772607, PMID 14702039, PMID 17974005

Pathway: De Novo Triacylglycerol Biosynthesis TG(24:0/18:3(9Z,12Z,15Z)/22:2(13Z,16Z)) (SMP0020525, PW021400)